The Consensus Genome-Scale Metabolic Model of Yeast (hongzhonglu/digital_cell_course): Biosynthesis of unsaturated fatty acids
Organism: Saccharomyces cerevisiae S288C
10 reactions and 2 genes.

1. B-ketoacyl-CoA reductase ((S)-3-hydroxytetradecanoyl-CoA) (r_2161), EC 1.1.1.330
   H+ + 3-oxotetradecanoyl-CoA + NADPH → NADP(+) + (S)-3-hydroxytetradecanoyl-CoA  (endoplasmic reticulum membrane)
   Genes: IFA38 [YBR159W]
   Evidence: PMID 22345606

2. B-ketoacyl-CoA reductase ((S)-3-hydroxypalmitoyl-CoA) (r_2162), EC 1.1.1.330
   H+ + 3-oxopalmitoyl-CoA + NADPH → NADP(+) + (S)-3-hydroxypalmitoyl-CoA  (endoplasmic reticulum membrane)
   Genes: IFA38 [YBR159W]
   Evidence: PMID 22345606

3. B-ketoacyl-CoA reductase (3-hydroxyoctadecanoyl-CoA) (r_2163), EC 1.1.1.330
   H+ + 3-oxooctadecanoyl-CoA + NADPH → NADP(+) + 3-hydroxyoctadecanoyl-CoA  (endoplasmic reticulum membrane)
   Genes: IFA38 [YBR159W]
   Evidence: PMID 22345606
   KEGG R07759; MetaNetX MNXR103465

4. B-ketoacyl-CoA reductase (3-hydroxyicosanoyl-CoA) (r_2164), EC 1.1.1.330
   H+ + 3-oxoicosanoyl-CoA + NADPH → NADP(+) + 3-hydroxyicosanoyl-CoA  (endoplasmic reticulum membrane)
   Genes: IFA38 [YBR159W]
   Evidence: PMID 22345606
   MetaNetX MNXR103451

5. B-ketoacyl-CoA reductase (3-hydroxydocosanoyl-CoA) (r_2165), EC 1.1.1.330
   H+ + 3-oxodocosanoyl-CoA + NADPH → NADP(+) + 3-hydroxydocosanoyl-CoA  (endoplasmic reticulum membrane)
   Genes: IFA38 [YBR159W]
   Evidence: PMID 22345606
   MetaNetX MNXR103455

6. B-ketoacyl-CoA reductase (3-hydroxytetracosanoyl-CoA) (r_2166), EC 1.1.1.330
   H+ + 3-oxotetracosanoyl-CoA + NADPH → NADP(+) + 3-hydroxytetracosanoyl-CoA  (endoplasmic reticulum membrane)
   Genes: IFA38 [YBR159W]
   Evidence: PMID 22345606
   MetaNetX MNXR118005
   Note: MetaNetX ID curated (PR #220)

7. B-ketoacyl-CoA reductase ((S)-3-hydroxyhexacosanoyl-CoA) (r_2167), EC 1.1.1.330
   H+ + 3-oxohexacosanoyl-CoA + NADPH → NADP(+) + (S)-3-hydroxyhexacosanoyl-CoA  (endoplasmic reticulum membrane)
   Genes: IFA38 [YBR159W]
   Evidence: PMID 22345606

8. palmitoyl-CoA desaturase (n-C16:0CoA -> n-C16:1CoA), ER membrane (r_2182), EC 1.14.19.1
   H+ + palmitoyl-CoA + oxygen + NADH → 2 H2O + palmitoleoyl-CoA(4-) + NAD  (endoplasmic reticulum membrane)
   Genes: OLE1 [YGL055W]
   Evidence: PMID 22345606

9. stearoyl-CoA desaturase (n-C18:0CoA -> n-C18:1CoA), ER membrane (r_2183), EC 1.14.19.1
   H+ + stearoyl-CoA + oxygen + NADH → 2 H2O + NAD + oleoyl-CoA  (endoplasmic reticulum membrane)
   Genes: OLE1 [YGL055W]
   Evidence: PMID 22345606

10. palmitoyl-CoA hydrolase (r_4583), EC 3.1.2.-, 3.1.2.2
   H2O + trans-2,cis-9-octadecadienoyl-CoA → CoA + H+ + (9Z,12Z)-octadecadienoate  (cytoplasm)
   KEGG R08177; MetaNetX MNXR99136
   Note: metabolites observed in metabolomics data (PR #156)